One subsystem of AGORA2 Escherichia coli KTE71, a genome-scale metabolic model of Escherichia coli KTE71, version 2.01: 33 reactions and 36 genes.

reaction | equation | compartment | EC | gene rule | PMID
3-hydroxycinnamate hydroxylase | 3-hydroxycinnamic acid + H+ + NADH + O2 -> 2,3-dihydroxicinnamic acid + H2O + NAD+ | cytosol | 1.14.13.- | A1UE_RS19690 | -
2,3-dihydroxycinnamate 1,2-dioxygenase | 2,3-dihydroxicinnamic acid + O2 -> H+ + 2-hydroxy-6-ketononatrienedioate | cytosol | 1.13.11.16 | A1UE_RS19695 | -
2-hydroxy-6-ketononotrienedioate hydrolase | H2O + 2-hydroxy-6-ketononatrienedioate -> Fumarate + H+ + 2-Oxopent-4-enoate | cytosol | 3.7.1.14 | A1UE_RS19700 | -
2-oxopent-4-enoate hydratase | H2O + 2-Oxopent-4-enoate -> 4-Hydroxy-2-oxopentanoate | cytosol | 4.2.1.80 | WP_000160710.1 or A1UE_RS19705 | -
4-hydroxy-2-oxopentanoate aldolase | 4-Hydroxy-2-oxopentanoate -> Acetaldehyde + Pyruvate | cytosol | 4.1.3.39 | (WP_001013499.1 or A1UE_RS19715) or (A1UE_RS19715 or WP_001013499.1) | -
3-(3-hydroxy-phenyl)propionate hydroxylase | 3-(3-hydroxy-phenyl)propionate + H+ + NADH + O2 -> 3-(2,3-Dihydroxyphenyl)propanoate + H2O + NAD+ | cytosol | 1.14.13.- | A1UE_RS19690 | -
2,3-dihydroxypheylpropionate 1,2-dioxygenase | 3-(2,3-Dihydroxyphenyl)propanoate + O2 -> H+ + 2-Hydroxy-6-oxonona-2,4-diene-1,9-dioate | cytosol | 1.13.11.16 | A1UE_RS19695 | -
2-hydroxy-6-ketonona-2,4-dienedioic acid hydrolase | H2O + 2-Hydroxy-6-oxonona-2,4-diene-1,9-dioate -> H+ + 2-Oxopent-4-enoate + Succinate | cytosol | 3.7.1.- | A1UE_RS19700 | -
Cinnamate dioxygenase | trans-Cinnamate + H+ + NADH + O2 -> cis-3-(3-carboxyethenyl)-3,5-cyclohexadiene-1,2-diol + NAD+ | cytosol | 1.14.12.19, 1.14.12.- | A1UE_RS07505 or A1UE_RS07500 | -
2,3-dihydroxycinnamate dehydrogenase | cis-3-(3-carboxyethenyl)-3,5-cyclohexadiene-1,2-diol + NAD+ -> 2,3-dihydroxicinnamic acid + H+ + NADH | cytosol | 1.3.1.87 | A1UE_RS07490 | -
3-deoxy-D-arabino-heptulosonate 7-phosphate synthetase | D-Erythrose 4-phosphate + H2O + Phosphoenolpyruvate -> 2-Dehydro-3-deoxy-D-arabino-heptonate 7-phosphate + phosphate | cytosol | 4.1.2.15 | (A1UE_RS07185 or A1UE_RS18055 or A1UE_RS11950) and unknown genes | -
3-dehydroquinate synthase | 2-Dehydro-3-deoxy-D-arabino-heptonate 7-phosphate -> 3-Dehydroquinate + phosphate | cytosol | 4.2.3.4 | WP_000439848.1 or A1UE_RS02970 | -
3-dehydroquinate dehydratase, irreversible | 3-Dehydroquinate -> 3-Dehydroshikimate + H2O | cytosol | 4.2.1.10 | A1UE_RS12010 | -
shikimate dehydrogenase | 3-Dehydroshikimate + H+ + NADPH <-> NADP+ + Shikimate | cytosol | 1.1.1.25 | A1UE_RS03525 or A1UE_RS12015 or WP_000451243.1 or WP_000383469.1 | -
shikimate:NAD+ 3-oxidoreductase | NAD+ + Shikimate <-> 3-Dehydroshikimate + H+ + NADH | cytosol | - | WP_000383469.1 | -
shikimate kinase | ATP + Shikimate -> ADP + H+ + Shikimate 5-phosphate | cytosol | 2.7.1.71 | 1182678.3.4371_1.peg | -
3-phosphoshikimate 1-carboxyvinyltransferase | Phosphoenolpyruvate + Shikimate 5-phosphate <-> 5-O-(1-Carboxyvinyl)-3-phosphoshikimate + phosphate | cytosol | 2.5.1.19 | 1182678.3.1275_6.peg | -
chorismate synthase | 5-O-(1-Carboxyvinyl)-3-phosphoshikimate -> chorismate + phosphate | cytosol | 4.2.3.5 | 1182678.3.3163.peg | -
chorismate mutase | chorismate -> Prephenate | cytosol | 5.4.99.5 | 1182678.3.3434_10_13.peg or 1182678.3.3435_10_23.peg or 1182678.3.840_10.peg | -
L-arogenate aminotransferase | L-Arogenate + 2-Oxoglutarate <-> L-glutamate + Prephenate | cytosol | - | WP_001301395.1 or A1UE_RS04555 | -
Phenylalanine Transaminase | 2-Oxoglutarate + L-phenylalanine <-> L-glutamate + keto-phenylpyruvate | cytosol | 2.6.1.1, 2.6.1.42, 2.6.1.5, 2.6.1.57, 2.6.1.58, 2.6.1.9 | 1182678.3.1296_21.peg or 1182678.3.14_16.peg or 1182678.3.2776_20.peg | -
Phenylpyruvate:Oxygen Oxidoreductase (Hydroxylating, Decarboxylating) | O2 + keto-phenylpyruvate -> 2-Hydroxyphenylacetate + CO2 | cytosol | 1.13.11.27 | A1UE_RS21930 or A1UE_RS21930 | -
L-arogenate:2-oxoglutarate aminotransferase | L-Arogenate + Oxaloacetate <-> L-aspartate + Prephenate | cytosol | 2.6.1.57 | 1182678.3.1296_21.peg or 1182678.3.14_16.peg or 1182678.3.2776_20.peg | -
prephenate dehydratase | H+ + Prephenate -> CO2 + H2O + keto-phenylpyruvate | cytosol | 4.2.1.51 | 1182678.3.3434_10_13.peg | -
L-quinate:NADP+ 3-oxidoreductase | NADP+ + Quinate <-> 3-Dehydroquinate + H+ + NADPH | cytosol | - | WP_000383469.1 | -
Quinate:NAD+ 5-oxidoreductase | NAD+ + Quinate <-> 3-Dehydroquinate + H+ + NADH | cytosol | - | WP_000383469.1 | -
Melilotate 3-monooxygenase | H+ + Melilotate + NADH + O2 -> 3-(2,3-Dihydroxyphenyl)propanoate + H2O + NAD+ | cytosol | 1.14.13.4 | A1UE_RS19690 | -
Phenylacetate Coenzyme A Ligase | ATP + CoA + phenylacetate -> AMP + phenylacetyl-CoA(4-) + Diphosphate | cytosol | 6.2.1.30 | - | -
predicted multicomponent oxygenase/reductase subunit for phenylacetic acid degradation | H2O + O2 + phenylacetyl-CoA(4-) -> cis-dihydrodiol derivative of phenylacetyl-CoA | cytosol | 1.14.13.149 | - | -
Beta-ketoadipyl-CoA thiolase | CoA + cis-dihydrodiol derivative of phenylacetyl-CoA + H2O -> Acetyl-CoA + 3-hydroxyadipyl-CoA | cytosol | 2.3.1.16 | - | -
L-Phenylalanine Carboxy-Lyase | H+ + L-phenylalanine -> CO2 + 2-phenylethanamine | cytosol | 4.1.1.28, 4.1.1.53 | WP_001005586.1 or A1UE_RS00080 | -
Phenylpropanoate Dioxygenase | H+ + NADH + O2 + Phenylpropanoate -> cis-3-(3-carboxyethyl)-3,5-cyclohexadiene-1,2-diol + NAD+ | cytosol | 1.14.12.19 | A1UE_RS07505 or A1UE_RS07500 or (A1UE_RS07485 and A1UE_RS07495) | -
2,3-dihydroxyphenylpropionate dehydrogenase | cis-3-(3-carboxyethyl)-3,5-cyclohexadiene-1,2-diol + NAD+ -> 3-(2,3-Dihydroxyphenyl)propanoate + H+ + NADH | cytosol | 1.3.1.87 | A1UE_RS07490 | -

Genes: A1UE_RS19690, 1182678.3.3434_10_13.peg, 1182678.3.3435_10_23.peg, 1182678.3.840_10.peg, 1182678.3.3163.peg, A1UE_RS07505, A1UE_RS07500, A1UE_RS07185, A1UE_RS18055, A1UE_RS11950, A1UE_RS07490, A1UE_RS19695, WP_000439848.1, A1UE_RS02970, A1UE_RS12010, A1UE_RS19700, WP_001013499.1, A1UE_RS19715, WP_001301395.1, A1UE_RS04555, 1182678.3.1296_21.peg, 1182678.3.14_16.peg, 1182678.3.2776_20.peg, WP_000160710.1, A1UE_RS19705, WP_001005586.1, A1UE_RS00080, A1UE_RS21930, A1UE_RS07485, A1UE_RS07495, 1182678.3.1275_6.peg, WP_000383469.1, A1UE_RS03525, A1UE_RS12015, WP_000451243.1, 1182678.3.4371_1.peg

Subsystem: Phenylalanine metabolism